One subsystem of AGORA2 Acinetobacter baumannii AC12, a genome-scale metabolic model of Acinetobacter baumannii AC12, version 2.01: 10 reactions and 16 genes.

- L-Aspartate 4-semialdehyde + Pyruvate <-> 4-hydroxy-tetrahydrodipicolinate + H2O + H+ in the cytosol. 4-hydroxy-tetrahydrodipicolinate synthase, encoded by 1198108.3.1337.peg or 1198108.3.3419.peg or 1198108.3.589.peg.
- 4-hydroxy-tetrahydrodipicolinate + H+ + NADH <-> H2O + NAD+ + 2,3,4,5-Tetrahydrodipicolinate in the cytosol. 4-hydroxy-tetrahydrodipicolinate reductase, encoded by 1198108.3.1360.peg.
- H2O + Succinyl-CoA + 2,3,4,5-Tetrahydrodipicolinate -> CoA + N-Succinyl-2-L-amino-6-oxoheptanedioate in the cytosol. tetrahydrodipicolinate succinylase (EC 2.3.1.117), encoded by 1198108.3.1856.peg. MetaNetX MNXR5036.
- 2-Oxoglutarate + N-Succinyl-LL-2,6-diaminoheptanedioate <-> L-glutamate + N-Succinyl-2-L-amino-6-oxoheptanedioate in the cytosol. succinyldiaminopimelate transaminase (EC 2.6.1.17), encoded by 1198108.3.2799_10.peg. MetaNetX MNXR32377.
- 2-Oxoglutarate + N6-Acetyl-LL-2,6-diaminoheptanedioate <-> N Acetyl L 2 amino 6 oxopimelate + L-glutamate in the cytosol. Acetyl-L,L-diaminopimelate aminotransferase (EC 2.6.1.-), encoded by 1198108.3.1873.peg or 1198108.3.2880.peg or 1198108.3.3095.peg. MetaNetX MNXR36038.
- H2O + N6-Acetyl-LL-2,6-diaminoheptanedioate <-> LL-2,6-Diaminoheptanedioate + Acetate in the cytosol. N-acetyl-L,L-diaminopimelate deacetylase (EC 3.5.1.47), encoded by 1198108.3.1917_17.peg. MetaNetX MNXR6536.
- LL-2,6-Diaminoheptanedioate <-> meso-2,6-Diaminoheptanedioate in the cytosol. diaminopimelate epimerase (EC 5.1.1.7), encoded by Acinetobacter_baumannii_AC12__.RAST.CDS.425. MetaNetX MNXR1432.
- meso-2,6-Diaminoheptanedioate + H+ -> CO2 + L-lysine in the cytosol. diaminopimelate decarboxylase (EC 4.1.1.20), encoded by 1198108.3.1032_21.peg or 1198108.3.3231_22.peg or 1198108.3.3630_22.peg. MetaNetX MNXR1430.
- L-lysine <-> (3S)-3,6-Diaminohexanoate in the cytosol. Lysine 2,3-aminomutase (EC 5.4.3.2), encoded by Acinetobacter_baumannii_AC12__.RAST.CDS.2328. MetaNetX MNXR3345.
- H2O + N-Succinyl-LL-2,6-diaminoheptanedioate -> LL-2,6-Diaminoheptanedioate + Succinate in the cytosol. succinyl-diaminopimelate desuccinylase (EC 3.5.1.18), encoded by 1198108.3.3355.peg. MetaNetX MNXR4792.

Subsystem: Lysine metabolism